One subsystem of FSW8-bin-1 (celawson87/reverseEcology), a genome-scale metabolic model of an organism or community that the file does not name: 7 reactions and 4 genes.
The model file names no subsystems; reactions are grouped by the subsystem or pathway that their identifiers have in BiGG, VMH, KEGG or MetaCyc, so a group may be only a fragment of its pathway.

- Methylisocitrate <=> Pyruvate + Succinate in the cytosol. 2S 3R 3 hydroxybutane 1 2 3 tricarboxylate pyruvate lyase succinate forming (EC 4.1.3.30), encoded by FSW8-bin-1_CDS_2910.
- Pyruvate + Malonyl-CoA <=> Acetyl-CoA + Oxaloacetate in the cytosol. Malonyl CoA pyruvate carboxytransferase (EC 2.1.3.1), encoded by FSW8-bin-1_CDS_2837.
- Pyruvate + D-methylmalonyl-CoA <=> Oxaloacetate + Propionyl-CoA in the cytosol. (S)-2-Methyl-3-oxopropanoyl-CoA:pyruvate carboxyltransferase (EC 2.1.3.1), encoded by FSW8-bin-1_CDS_2837.
- ATP + CoA + Propionate <=> ADP + Phosphate + Propionyl-CoA in the cytosol. Propanoate:CoA ligase (ADP-forming) (EC 6.2.1.13), encoded by FSW8-bin-1_CDS_1542.
- NADP + CoA + 3-Oxopropanoate <=> NADPH + H+ + Malonyl-CoA in the cytosol. 3 oxopropanoate NADP oxidoreductase CoA malonylating (EC 1.2.1.-, 1.2.1.18, 1.2.1.75), encoded by FSW8-bin-1_CDS_2329.
- PPi + Propionyladenylate => ATP + Propionate in the cytosol. ATP propanoate adenylyltransferase (EC 6.2.1.1, 6.2.1.17), encoded by FSW8-bin-1_CDS_1542.
- CoA + Propionyladenylate => AMP + H+ + Propionyl-CoA in the cytosol. Propionyladenylate CoA propionyltransferase (EC 6.2.1.1, 6.2.1.17), encoded by FSW8-bin-1_CDS_1542.

Subsystem: Propanoate metabolism